Aminosugar metabolism in Parabacteroides distasonis CL09T03C24
Subsystem of AGORA2 Parabacteroides distasonis CL09T03C24, a genome-scale metabolic model of Parabacteroides distasonis CL09T03C24, version 2.01. It holds 21 reactions and 60 genes.
Reactions are grouped by the subsystem they have in other AGORA2 strains.

- N,N-diacetylchitobiose + H2O <-> 2 N-acetyl-D-glucosamine in the cytoplasm. Hexosaminidase (EC 3.2.1.52), encoded by HMPREF1059_RS10460 or HMPREF1059_RS03100 or HMPREF1059_RS20405 or HMPREF1059_RS05580 or HMPREF1059_RS15430 or HMPREF1059_RS14365 or WP_005868393.1.
- N-acetyl-D-glucosamine <-> N-acetyl-D-mannosamine in the cytoplasm. N-Acetylglucosamine 2-Epimerase (EC 5.1.3.8), encoded by WP_005863839.1 or HMPREF1059_RS10500 or HMPREF1059_RS05605.
- N-acetyl-D-mannosamine + H2O + Phosphoenolpyruvate -> N-acetylneuraminate + phosphate in the cytoplasm. N-acetylneuraminate synthase (EC 2.5.1.56, 4.1.3.19), encoded by HMPREF1059_RS10855 or HMPREF1059_RS19395 or WP_005865701.1.
- N-acetylneuraminate -> N-acetyl-D-mannosamine + Pyruvate in the cytoplasm. N-Acetylneuraminate lyase (EC 4.1.3.3), encoded by WP_005863840.1 or HMPREF1059_RS05610 or HMPREF1059_RS05610 or WP_005863840.1.
- H2O + UDP-N-acetyl-alpha-D-glucosamine(2-) <-> N-acetyl-D-mannosamine + H+ + UDP in the cytoplasm. UDP-N-acetyl-D-glucosamine 2-epimerase (Hydrolysis) (EC 3.2.1.183, 5.1.3.14, 5.1.3.7), encoded by WP_005862862.1 or WP_005865703.1 or HMPREF1059_RS02775 or WP_008778251.1 or HMPREF1059_RS18770 or HMPREF1059_RS10860.
- N-acetylneuraminate + CTP -> CMP-N-acetyl-beta-neuraminate(2-) + Diphosphate in the cytoplasm. CMP Sialic Acid Synthase (EC 2.7.7.43), encoded by HMPREF1059_RS19385 or HMPREF1059_RS19390 or HMPREF1059_RS10865.
- N-acetyl-D-glucosamine + H2O -> Acetate + D-Glucosamine in the cytoplasm. N-Acetyl-D-glucosamine amidohydrolase, encoded by HMPREF1059_RS07120.
- ATP + D-Glucosamine -> ADP + D-Glucosamine 6-phosphate + H+ in the cytoplasm. Hexokinase (D-Glucosamine:ATP) (EC 2.7.1.1, 2.7.1.8), no gene assigned.
- D-Glucosamine 6-phosphate + H2O -> D-Fructose 6-phosphate + Ammonium in the cytoplasm. Glucosamine-6-Phosphate Deaminase (EC 3.5.99.6), encoded by HMPREF1059_RS17365 or HMPREF1059_RS11460 or nagB or HMPREF1059_RS05890 or WP_005865897.1.
- D-Fructose 6-phosphate + L-glutamine -> D-Glucosamine 6-phosphate + L-glutamate in the cytoplasm. Glutamine-Fructose-6-Phosphate Transaminase (EC 2.6.1.16), no gene assigned.
- N-acetyl-D-mannosamine 6-phosphate(2-) <-> N-acetyl-D-glucosamine 6-phosphate(2-) in the cytoplasm. N-acetylmannosamine 6-phosphate epimerase (EC 5.1.3.9), encoded by WP_005864927.1 or HMPREF1059_RS08785.
- N-acetyl-D-glucosamine 6-phosphate(2-) + H2O -> Acetate + D-Glucosamine 6-phosphate in the cytoplasm. N-Acetylglucosamine-6-Phosphate Deacetylase (EC 3.5.1.25), encoded by HMPREF1059_RS11455 or HMPREF1059_RS04540 or WP_005865895.1 or WP_008778038.1 or nagA or HMPREF1059_RS11450.
- CDPglucose -> CDP-4-dehydro-6-deoxy-D-glucose + H2O in the cytoplasm. CDPglucose 4,6-hydro-lyase (EC 4.2.1.45), encoded by HMPREF1059_RS19720 or HMPREF1059_RS18025 or WP_005867810.1.
- UDP-glucosamine <-> UDP-galactosamine in the cytoplasm. UDPglucosamine 4-epimerase, encoded by FQN59_RS20435 or HMPREF1059_RS21915 or HMPREF1059_RS09570 or HMPREF1059_RS09985 or galE.
- N-Acetyl-D-glucosamine 1-phosphate + H+ + UTP -> Diphosphate + UDP-N-acetyl-alpha-D-glucosamine(2-) in the cytoplasm. UDP-N-Acetylglucosamine Diphosphorylase (EC 2.7.7.23), encoded by 999417.3.4173_5_4.peg.
- UDP-N-acetyl-alpha-D-glucosamine(2-) <-> UDP-N-acetyl-D-mannosamine in the cytoplasm. UDP-N-acetylglucosamine 2-epimerase (EC 5.1.3.14), encoded by WP_005862862.1 or WP_005865703.1 or HMPREF1059_RS10860 or WP_008778251.1 or HMPREF1059_RS18770 or HMPREF1059_RS02775.
- H2O + 2 NAD+ + UDP-N-acetyl-D-mannosamine -> 3 H+ + 2 NADH + UDP-N-acetyl-D-mannosaminouronate in the cytoplasm. UDP-N-acetyl-D-mannosamine oxidoreductase (EC 1.1.1.336), encoded by WP_005649024.1 or HMPREF1059_RS02715 or WP_005867969.1 or HMPREF1059_RS18765.
- UDP-N-acetyl-alpha-D-glucosamine(2-) <-> UDP-N-acetyl-D-galactosamine(2-) in the cytoplasm. UDP-N-Acetylglucosamine 4-Epimerase (EC 5.1.3.7), encoded by WP_005865224.1 or FQN59_RS20435 or HMPREF1059_RS21915 or HMPREF1059_RS09570 or HMPREF1059_RS09985 or galE.
- (R)-3-Hydroxytetradecanoyl-[acyl-carrier protein] + UDP-N-acetyl-alpha-D-glucosamine(2-) <-> acyl carrier protein + UDP-3-O-(3-hydroxytetradecanoyl)-N-acetylglucosamine in the cytoplasm. UDP-N-acetylglucosamine acyltransferase (EC 2.3.1.129), encoded by HMPREF1059_RS09365 or WP_005865142.1 or WP_005864347.1 or HMPREF1059_RS07115.
- Phosphoenolpyruvate + UDP-N-acetyl-alpha-D-glucosamine(2-) <-> phosphate + UDP-N-acetyl-3-O-(1-carboxyvinyl)-D-glucosamine in the cytoplasm. UDP-N-acetylglucosamine 1-carboxyvinyltransferase (EC 2.5.1.7), encoded by HMPREF1059_RS09825 or murA.
- UDP-D-galactose(2-) -> UDP-D-galacto-1,4-furanose in the cytoplasm. UDPgalactopyranose mutase (EC 5.4.99.9), encoded by WP_005865998.1 or HMPREF1059_RS11775.

Genes: WP_005863839.1, HMPREF1059_RS10500, HMPREF1059_RS05605, HMPREF1059_RS07120, HMPREF1059_RS10855, HMPREF1059_RS19395, WP_005865701.1, WP_005863840.1, HMPREF1059_RS05610, HMPREF1059_RS11455, HMPREF1059_RS04540, WP_005865895.1, WP_008778038.1, nagA, HMPREF1059_RS11450, HMPREF1059_RS10460, HMPREF1059_RS03100, HMPREF1059_RS20405, HMPREF1059_RS05580, HMPREF1059_RS15430, HMPREF1059_RS14365, WP_005868393.1, WP_005864927.1, HMPREF1059_RS08785, HMPREF1059_RS19720, HMPREF1059_RS18025, WP_005867810.1, HMPREF1059_RS19385, HMPREF1059_RS19390, HMPREF1059_RS10865, FQN59_RS20435, HMPREF1059_RS21915, HMPREF1059_RS09570, HMPREF1059_RS09985, galE, HMPREF1059_RS17365, HMPREF1059_RS11460, nagB, HMPREF1059_RS05890, WP_005865897.1, WP_005649024.1, HMPREF1059_RS02715, WP_005867969.1, HMPREF1059_RS18765, WP_005862862.1, WP_005865703.1, HMPREF1059_RS10860, WP_008778251.1, HMPREF1059_RS18770, HMPREF1059_RS02775, WP_005865224.1, HMPREF1059_RS09365, WP_005865142.1, WP_005864347.1, HMPREF1059_RS07115, HMPREF1059_RS09825, murA, 999417.3.4173_5_4.peg, WP_005865998.1, HMPREF1059_RS11775